Ubiquinone and other terpenoid-quinone biosynthesis in an organism or community that the file does not name
Subsystem of bin15_SPAdes_re-assembly_contigs.fa_assembly.RAST.mdl (vicru93/Community-scale-metabolic-modelling-in-AD), a genome-scale metabolic model of an organism or community that the file does not name. It holds 11 reactions and 8 genes.
The model file names no subsystems; reactions are grouped by the subsystem or pathway that their identifiers have in BiGG, VMH, KEGG or MetaCyc, so a group may be only a fragment of its pathway.

1. L-Tyrosine:2-oxoglutarate aminotransferase, EC 2.6.1.1, 2.6.1.9, 2.6.1.5, 2.6.1.57
   2-Oxoglutarate + L-Tyrosine <-> L-Glutamate + p-hydroxyphenylpyruvate  (cytosol)
   Genes: (bin15_SPAdes_re-assembly_contigs.fa_assembly.RAST.CDS.390_mRNA and bin15_SPAdes_re-assembly_contigs.fa_assembly.RAST.CDS.126 and bin15_SPAdes_re-assembly_contigs.fa_assembly.RAST.CDS.914 and bin15_SPAdes_re-assembly_contigs.fa_assembly.RAST.CDS.641 and bin15_SPAdes_re-assembly_contigs.fa_assembly.RAST.CDS.390 and bin15_SPAdes_re-assembly_contigs.fa_assembly.RAST.CDS.126_mRNA) or bin15_SPAdes_re-assembly_contigs.fa_assembly.RAST.CDS.914 or (bin15_SPAdes_re-assembly_contigs.fa_assembly.RAST.CDS.711_mRNA and bin15_SPAdes_re-assembly_contigs.fa_assembly.RAST.CDS.711)

2. chorismate pyruvate-lyase (4-hydroxybenzoate-forming), EC 4.1.3.40
   Chorismate -> 4-Hydroxybenzoate + Pyruvate  (cytosol)

3. all-trans-octaprenyl-diphosphate:4-hydroxybenzoate 3-octaprenyltransferase, EC 2.5.1.-, 2.5.1.39
   4-Hydroxybenzoate + Farnesylfarnesylgeraniol -> 3-Octaprenyl-4-hydroxybenzoate + PPi + H+  (cytosol)

4. 3-octaprenyl-4-hydroxybenzoate carboxy-lyase, EC 4.1.1.-
   H+ + 3-Octaprenyl-4-hydroxybenzoate -> CO2 + 2-Octaprenylphenol  (cytosol)

5. Chorismate hydroxymutase, EC 5.4.4.2, 5.4.99.6
   Chorismate -> Isochorismate  (cytosol)

6. 2-succinyl-5-enolpyruvyl-6-hydroxy-3-cyclohexene-1-carboxylate synthase, EC 2.2.1.9
   Isochorismate + 2-Oxoglutarate + H+ -> CO2 + 2-Succinyl-5-enolpyruvyl-6-hydroxy-3-cyclohexene-1-carboxylate  (cytosol)

7. 2-succinyl-6-hydroxy-2,4-cyclohexadiene-1-carboxylate synthase, EC 4.2.99.20
   2-Succinyl-5-enolpyruvyl-6-hydroxy-3-cyclohexene-1-carboxylate -> SHCHC + Pyruvate  (cytosol)

8. (1R,6R)-6-hydroxy-2-succinylcyclohexa-2,4-diene-1-carboxylate hydrolyase (2-succinylbenzoate-forming), EC 4.2.1.113
   SHCHC -> H2O + Succinylbenzoate  (cytosol)

9. O-Succinylbenzoate:CoA ligase (AMP-forming), EC 6.2.1.26
   Succinylbenzoate + ATP + CoA -> PPi + AMP + H+ + Succinylbenzoyl-CoA  (cytosol)

10. O-Succinylbenzoyl-CoA 1,4-dihydroxy-2-naphthoate-lyase, EC 4.1.3.36
   Succinylbenzoyl-CoA -> CoA + 1-4-Dihydroxy-2-naphthoate  (cytosol)

11. S-adenosyl-L-methionine:3-(all-trans-octaprenyl)benzene-1,2-diol 2-O-methyltransferase, EC 2.1.1.222
   S-Adenosyl-L-methionine + 2-Octaprenyl-6-hydroxyphenol -> S-Adenosyl-homocysteine + H+ + 2-Octaprenyl-6-methoxyphenol  (cytosol)

Genes: bin15_SPAdes_re-assembly_contigs.fa_assembly.RAST.CDS.390_mRNA, bin15_SPAdes_re-assembly_contigs.fa_assembly.RAST.CDS.126, bin15_SPAdes_re-assembly_contigs.fa_assembly.RAST.CDS.914, bin15_SPAdes_re-assembly_contigs.fa_assembly.RAST.CDS.641, bin15_SPAdes_re-assembly_contigs.fa_assembly.RAST.CDS.390, bin15_SPAdes_re-assembly_contigs.fa_assembly.RAST.CDS.126_mRNA, bin15_SPAdes_re-assembly_contigs.fa_assembly.RAST.CDS.711_mRNA, bin15_SPAdes_re-assembly_contigs.fa_assembly.RAST.CDS.711